Cardiolipin Biosynthesis CL(a-13:0/a-15:0/i-21:0/18:2(9Z,11Z)) (SMP0044235, PW045139)

Organism: Homo sapiens
Category: Disease

Description:
Cardiolipin (CL) is an important component of the inner mitochondrial membrane where it constitutes about 20% of the total lipid composition. It is essential for the optimal function of numerous enzymes that are involved in mitochondrial energy metabolism. (Wikipedia) Cardiolipin biosynthesis occurs mainly in the mitochondria, but there also exists an alternative synthesis route for CDP-diacylglycerol that takes place in the endoplasmic reticulum. This second route may supplement this pathway. All membrane-localized enzymes are coloured dark green in the image. First, dihydroxyacetone phosphate (or glycerone phosphate) from glycolysis is used by the cytosolic enzyme glycerol-3-phosphate dehydrogenase [NAD(+)] to synthesize sn-glycerol 3-phosphate. Second, the mitochondrial outer membrane enzyme glycerol-3-phosphate acyltransferase esterifies an acyl-group to the sn-1 position of sn-glycerol 3-phosphate to form 1-acyl-sn-glycerol 3-phosphate (lysophosphatidic acid or LPA). Third, the enzyme 1-acyl-sn-glycerol-3-phosphate acyltransferase converts LPA into phosphatidic acid (PA or 1,2-diacyl-sn-glycerol 3-phosphate) by esterifying an acyl-group to the sn-2 position of the glycerol backbone. PA is then transferred to the inner mitochondrial membrane to continue cardiolipin synthesis. Fourth, magnesium-dependent phosphatidate cytidylyltransferase catalyzes the conversion of PA into CDP-diacylglycerol. Fifth, CDP-diacylglycerol--glycerol-3-phosphate 3-phosphatidyltransferase synthesizes phosphatidylglycerophosphate (PGP). Sixth, phosphatidylglycerophosphatase and protein-tyrosine phosphatase dephosphorylates PGP to form phosphatidylglycerol (PG). Last, cardiolipin synthase catalyzes the synthesis of cardiolipin by transferring a phosphatidyl group from a second CDP-diacylglycerol to PG. It requires a divalent metal cation cofactor. Newly synthesized cardiolipins undergo remodeling, a process carried out by the enzyme tafazzin. A mutated tafazzin gene disrupts this post-synthetic remodeling and causes Barth syndrome (BTHS), an X-linked human disease (PMID: 16973164). BTHS patients seem to lack acyl specificity and consequently, many potential cardiolipin species can exist (PMID: 16226238).

Proteins:
Phosphatidate cytidylyltransferase 2 (CDS2, O95674); Cardiolipin synthase (CRLS1, Q9UJA2); CDP-diacylglycerol--glycerol-3-phosphate 3-phosphatidyltransferase, mitochondrial (PGS1, Q32NB8); Glycerol-3-phosphate acyltransferase 1, mitochondrial (GPAM, Q9HCL2); Glycerol-3-phosphate dehydrogenase [NAD(+)], cytoplasmic (GPD1, P21695); Phosphatidylglycerophosphatase and protein-tyrosine phosphatase 1 (PTPMT1, Q8WUK0); 1-acyl-sn-glycerol-3-phosphate acyltransferase epsilon (AGPAT5, Q9NUQ2)

Metabolites:
Anteisopentadecanoyl-CoA; Anteisotridecanoyl-CoA; CDP-DG(a-13:0/a-15:0); CDP-DG(i-21:0/18:2(9Z,11Z)); CL(a-13:0/a-15:0/i-21:0/18:2(9Z,11Z)); Coenzyme A; Cytidine monophosphate; Cytidine triphosphate; Dihydroxyacetone phosphate; Glycerol 3-phosphate; Hydrogen Ion; LPA(a-13:0/0:0); NAD; NADH; PA(a-13:0/a-15:0); PG(a-13:0/a-15:0); PGP(a-13:0/a-15:0); Phosphate; Pyrophosphate; Water

Steps:
1. NADH + Dihydroxyacetone phosphate + Hydrogen Ion => NAD + Glycerol 3-phosphate; catalyst: Glycerol-3-phosphate dehydrogenase [NAD(+)], cytoplasmic (GPD1)
2. Anteisotridecanoyl-CoA + Glycerol 3-phosphate => Coenzyme A + LPA(a-13:0/0:0); catalyst: Glycerol-3-phosphate acyltransferase 1, mitochondrial (GPAM)
3. Anteisopentadecanoyl-CoA + LPA(a-13:0/0:0) => Coenzyme A + PA(a-13:0/a-15:0); catalyst: 1-acyl-sn-glycerol-3-phosphate acyltransferase epsilon (AGPAT5)
4. Cytidine triphosphate + PA(a-13:0/a-15:0) => CDP-DG(a-13:0/a-15:0) + Pyrophosphate; catalyst: Phosphatidate cytidylyltransferase 2 (CDS2); EC 2.7.7.41
5. CDP-DG(a-13:0/a-15:0) + Glycerol 3-phosphate => Cytidine monophosphate + PGP(a-13:0/a-15:0); catalyst: CDP-diacylglycerol--glycerol-3-phosphate 3-phosphatidyltransferase, mitochondrial (PGS1); EC 2.7.8.5
6. Water + PGP(a-13:0/a-15:0) => PG(a-13:0/a-15:0) + Phosphate; catalyst: Phosphatidylglycerophosphatase and protein-tyrosine phosphatase 1 (PTPMT1)
7. PG(a-13:0/a-15:0) + CDP-DG(i-21:0/18:2(9Z,11Z)) => Cytidine monophosphate + CL(a-13:0/a-15:0/i-21:0/18:2(9Z,11Z)); catalyst: Cardiolipin synthase (CRLS1)

Linked pathways:
Glycolysis via Dihydroxyacetone phosphate

References:
PMID 16678169, PMID 21173190, PMID 22409430, PMID 18238778, PMID 16460752, PMID 24549054, PMID 7772607, PMID 14702039, PMID 17974005